Reactions with no subsystem in an organism or community that the file does not name
Subsystem of SRR9274718.asm1 (Gibbons-Lab/2021_microbiome_course_data), a genome-scale metabolic model of an organism or community that the file does not name. It holds 39 reactions and 25 genes.

1. Aryl alcohol dehydrogenase (AALDH)
   NADH + Phenylacetaldehyde <-> NAD+ + Phenylethyl alcohol  (cytosol)
   Genes: k141_6_215

2. Phosphoribosylaminoimidazole carboxylase (AIRCra)
   5-amino-1-(5-phospho-D-ribosyl)imidazole + ATP + CO2 + H2O -> 5-Carboxyamino-1-(5-phospho-D-ribosyl)imidazole + ADP + 2 H+ + Phosphate  (cytosol)
   Genes: k141_6_14

3. Phosphoribosylaminoimidazole carboxymutase (AIRCrb)
   5-Carboxyamino-1-(5-phospho-D-ribosyl)imidazole -> 5-amino-1-(5-phospho-D-ribosyl)imidazole-4-carboxylate  (cytosol)
   Genes: k141_6_15

4. Anthranilate synthase (NH3) (ANSN)
   Chorismate + Ammonia -> Anthranilate + H2O + Pyruvate  (cytosol)
   Genes: k141_44_23 and k141_6_517

5. Pyruvate acetaldehydetransferase (decarboxylating) (ACLSa_1)
   2 H+ + Pyruvate + Thiamine diphosphate -> 2-(alpha-Hydroxyethyl)thiamine diphosphate + CO2  (cytosol)
   Genes: k141_6_308 and k141_6_309

6. 2-aceto-2-hydroxybutanoate synthase (ACHBS2)
   2-(alpha-Hydroxyethyl)thiamine diphosphate + 2-Oxobutanoate -> (S)-2-Aceto-2-hydroxybutanoate + H+ + Thiamine diphosphate  (cytosol)
   Genes: k141_6_308 and k141_6_309

7. PDC
   2-(alpha-Hydroxyethyl)thiamine diphosphate <-> Acetaldehyde + Thiamine diphosphate  (cytosol)

8. Biomass reaction (Growth)
   0.000223 10-Formyltetrahydrofolate + 0.513689 L-Alanine + 0.000223 S-Adenosyl-L-methionine + 0.295792 L-Arginine + 0.241055 L-Asparagine + 0.241055 L-Aspartate + 54.1248 ATP + 0.005205 Calcium + 0.005205 Chloride + 0.000576 CoA + 0.0001 Co2+ + 0.133508 CTP + 0.000709 Copper + 0.09158 L-Cysteine + 0.026166 DATP + 0.027017 DCTP + 0.027017 DGTP + 0.026166 DTTP + 0.000223 FAD + 0.006715 Fe2+ + 0.007808 Iron (Fe3+) + 0.26316 L-Glutamine + 0.26316 L-Glutamate + 0.612638 Glycine + 0.215096 GTP + 48.6015 H2O + 0.094738 L-Histidine + 0.290529 L-Isoleucine + 0.195193 Potassium + 0.450531 L-Leucine + 0.343161 L-Lysine + 0.153686 L-Methionine + 0.008675 Magnesium + 0.000223 5,10-Methylenetetrahydrofolate + 0.000691 Manganese + 0.0001 Menaquinol 8 + 0.001831 NAD+ + 0.000447 NADP+ + 0.185265 L-Phenylalanine + 0.221055 L-Proline + 0.000223 Pyridoxal 5'-phosphate + 0.000223 Riboflavin C17H20N4O6 + 0.215792 L-Serine + 0.004338 Sulfate + 0.000223 5,6,7,8-Tetrahydrofolate + 0.000223 Thiamine diphosphate + 0.253687 L-Threonine + 0.056843 L-Tryptophan + 0.137896 L-Tyrosine + 0.1 Undecaprenyl-diphospho-N-acetylmuramoyl-(N-acetylglucosamine)-L-ala-D-glu-meso-2,6-diaminopimeloyl-D-ala-D-ala + 0.144104 UTP + 0.423162 L-Valine + 0.000341 Zinc -> 53.95 ADP + 53.95 H+ + 53.9457 Phosphate + 0.773903 Diphosphate  (cytosol)

9. Acetolactate synthase (ACLSb_1)
   2-(alpha-Hydroxyethyl)thiamine diphosphate + Pyruvate -> (S)-2-Acetolactate + H+ + Thiamine diphosphate  (cytosol)
   Genes: k141_6_308 and k141_6_309

10. L-asparaginase (ASNN_1)
   L-Asparagine + H2O -> L-Aspartate + H+ + Ammonia  (cytosol)
   Genes: k141_34_4

11. CTP synthase (NH3) (CTPS1_2)
   ATP + Ammonia + UTP -> ADP + CTP + H+ + Phosphate  (cytosol)
   Genes: k141_44_105

12. Cysteine lyase (nadph) (CYSLY3)
   L-Cysteine + H+ + NADPH -> L-Alanine + Hydrogen sulfide + NADP+  (cytosol)
   Genes: k141_44_101

13. Diaminohydroxyphosphoribosylaminopyrimidine deaminase (DHPPDA_2)
   2 5 Diamino 6 hydroxy 4 5 phosphoribosylamino pyrimidine + H2O -> 5-Amino-6-(5'-phosphoribosylamino)uracil + Ammonia  (cytosol)
   Genes: k141_6_122

14. FGFT
   N2-Formyl-N1-(5-phospho-D-ribosyl)glycinamide + 2 H+ + 5,6,7,8-Tetrahydrofolate -> N1-(5-Phospho-D-ribosyl)glycinamide + H2O + 5,10-Methenyltetrahydrofolate  (cytosol)
   Genes: k141_6_4

15. Flavodoxin reductase (NADPH) (FLDR), EC 1.19.1.1
   Flavodoxin (oxidized) - obsolete + H+ + NADPH -> Flavodoxin (reduced) - obsolete + NADP+  (cytosol)

16. Glutamine synthetase (GLNS_1)
   ATP + L-Glutamate + Ammonia -> ADP + L-Glutamine + Phosphate  (cytosol)
   Genes: k141_29_166

17. Glutamyl tRNA synthetase (GLUTRS_2)
   ATP + L-Glutamate + TRNA (Glu) -> AMP + L-Glutamyl-tRNA(Glu) + Diphosphate  (cytosol)
   Genes: k141_6_353

18. Glycine oxidase (GOX)
   Glycine + H2O + O2 -> Glyoxylate + Hydrogen peroxide + H+ + Ammonia  (cytosol)
   Genes: k141_6_440

19. Carboxylic acid dissociation (H2CO3D2)
   H+ + Bicarbonate <-> Carbonic acid  (cytosol)
   Genes: none (spontaneous)

20. Histidinol dehydrogenase (HISTDa_1)
   L-Histidinol + NAD+ -> 2 H+ + L-Histidinal + NADH  (cytosol)
   Genes: k141_34_75

21. Histidinal dehydrogenase (HISTDb_1)
   H2O + L-Histidinal + NAD+ -> H+ + L-Histidine + NADH  (cytosol)
   Genes: k141_34_75

22. 2C-methyl-D-erythritol 2,4 cyclodiphosphate dehydratase (FRDX) (MECDPDH3_syn)
   2-C-methyl-D-erythritol 2,4-cyclodiphosphate + 2 Reduced ferredoxin + H+ -> 2 Oxidized ferredoxin + 1-hydroxy-2-methyl-2-(E)-butenyl 4-diphosphate + H2O  (cytosol)
   Genes: k141_34_21

23. Metb1 (rev) (METB2)
   O Acetyl L homoserine + L-Cysteine <-> Acetate + L-Cystathionine + H+  (cytosol)
   Genes: k141_6_23

24. Phosphonate hydrogenase (periplasm) (PPTHpp)
   H2O + Phosphonate -> Hydrogen + Phosphate  (periplasm)
   Genes: k141_36_38

25. Prenyl transferase (PREN)
   Farnesyl diphosphate + 4 Isopentenyl diphosphate -> All-trans-Heptaprenyl diphosphate + 4 Diphosphate  (cytosol)
   Genes: k141_34_198

26. L-threonine deaminase (THRD_L_1)
   L-Threonine -> 2-Oxobutanoate + H+ + Ammonia  (cytosol)
   Genes: k141_35_3

27. Tryptophan synthase (TRPS3_1)
   C'-(3-Indolyl)-glycerol 3-phosphate -> Glyceraldehyde 3-phosphate + Indole  (cytosol)
   Genes: k141_44_21 and k141_44_22

28. Tryptophan synthase (TRPS2_1)
   Indole + L-Serine <-> H2O + L-Tryptophan  (cytosol)
   Genes: k141_44_21 and k141_44_22

29. Aromatic amino acid aminotransferase phenylalanine (araphe3)
   Indolepyruvate + L-Phenylalanine <-> Phenylpyruvate + L-Tryptophan  (cytosol)
   Genes: k141_6_284

30. Aromatic amino acid aminotransferase phenylalanine (araphe1)
   4-Methyl-2-oxopentanoate + L-Phenylalanine <-> L-Leucine + Phenylpyruvate  (cytosol)
   Genes: k141_6_284

31. Aromatic amino acid aminotransferase tryptophan (aratry1)
   4-Methyl-2-oxopentanoate + L-Tryptophan <-> Indolepyruvate + L-Leucine  (cytosol)
   Genes: k141_6_284

32. Aromatic amino acid aminotransferase tryptophan (aratry2)
   (S)-3-Methyl-2-oxopentanoate + L-Tryptophan <-> L-Isoleucine + Indolepyruvate  (cytosol)
   Genes: k141_6_284

33. Aromatic amino acid aminotransferase phenylalanine (araphe2)
   (S)-3-Methyl-2-oxopentanoate + L-Phenylalanine <-> L-Isoleucine + Phenylpyruvate  (cytosol)
   Genes: k141_6_284

34. Aromatic amino acid aminotransferase tyrosine (aratyr2)
   (S)-3-Methyl-2-oxopentanoate + L-Tyrosine <-> 3-(4-Hydroxyphenyl)pyruvate + L-Isoleucine  (cytosol)
   Genes: k141_6_284

35. Aromatic amino acid aminotransferase tyrosine (aratyr1)
   4-Methyl-2-oxopentanoate + L-Tyrosine <-> 3-(4-Hydroxyphenyl)pyruvate + L-Leucine  (cytosol)
   Genes: k141_6_284

36. Aromatic amino acid aminotransferase tyrosine (aratyr3)
   Phenylpyruvate + L-Tyrosine <-> 3-(4-Hydroxyphenyl)pyruvate + L-Phenylalanine  (cytosol)
   Genes: k141_6_284

37. Aromatic amino acid aminotransferase tyrosine (aratyr4)
   Indolepyruvate + L-Tyrosine <-> 3-(4-Hydroxyphenyl)pyruvate + L-Tryptophan  (cytosol)
   Genes: k141_6_284

38. L-phenylalanine oxidoreductase (decarboxylating) (PHEOR)
   O2 + L-Phenylalanine -> CO2 + H2O + 2 Phenylacetamide  (cytosol)

39. Amidase (AMID2_1)
   H2O + 2 Phenylacetamide -> H+ + Ammonia + Phenylacetic acid  (cytosol)
   Genes: k141_41_47

Genes: k141_6_215, k141_6_308, k141_6_309, k141_6_14, k141_6_15, k141_41_47, k141_44_23, k141_6_517, k141_34_4, k141_44_105, k141_44_101, k141_6_122, k141_6_4, k141_29_166, k141_6_353, k141_6_440, k141_34_75, k141_34_21, k141_6_23, k141_36_38, k141_34_198, k141_35_3, k141_44_21, k141_44_22, k141_6_284